# Cardiolipin Biosynthesis CL(16:0/18:0/18:0/i-19:0) (SMP0318232)

Organism: Mus musculus
Category: Metabolite Pathway / Metabolic

## Summary
Cardiolipin (CL) is an important component of the inner mitochondrial membrane where it constitutes about 20% of the total lipid composition. It is essential for the optimal function of numerous enzymes that are involved in mitochondrial energy metabolism (Wikipedia). Cardiolipin biosynthesis occurs mainly in the mitochondria, but there also exists an alternative synthesis route for CDP-diacylglycerol that takes place in the endoplasmic reticulum. This second route may supplement this pathway. All membrane-localized enzymes are coloured dark green in the image. First, dihydroxyacetone phosphate (or glycerone phosphate) from glycolysis is used by the cytosolic enzyme glycerol-3-phosphate dehydrogenase [NAD(+)] to synthesize sn-glycerol 3-phosphate. Second, the mitochondrial outer membrane enzyme glycerol-3-phosphate acyltransferase esterifies an acyl-group to the sn-1 position of sn-glycerol 3-phosphate to form 1-acyl-sn-glycerol 3-phosphate (lysophosphatidic acid or LPA). Third, the enzyme 1-acyl-sn-glycerol-3-phosphate acyltransferase converts LPA into phosphatidic acid (PA or 1,2-diacyl-sn-glycerol 3-phosphate) by esterifying an acyl-group to the sn-2 position of the glycerol backbone. PA is then transferred to the inner mitochondrial membrane to continue cardiolipin synthesis. Fourth, magnesium-dependent phosphatidate cytidylyltransferase catalyzes the conversion of PA into CDP-diacylglycerol. Fifth, CDP-diacylglycerol--glycerol-3-phosphate 3-phosphatidyltransferase synthesizes phosphatidylglycerophosphate (PGP). Sixth, phosphatidylglycerophosphatase and protein-tyrosine phosphatase dephosphorylates PGP to form phosphatidylglycerol (PG). Last, cardiolipin synthase catalyzes the synthesis of cardiolipin by transferring a phosphatidyl group from a second CDP-diacylglycerol to PG. It requires a divalent metal cation cofactor.

## References
PMID 3027100, PMID 3755721, PMID 3015943, PMID 1721057, PMID 16682971, PMID 16141072